Heme synthesis in Enterococcus faecalis B 4 111
Subsystem of AGORA2 Enterococcus faecalis B 4 111, a genome-scale metabolic model of Enterococcus faecalis B 4 111, version 2.01. It holds 7 reactions and 1 gene.

reaction | equation | compartment | EC | gene rule | PMID
FCLTc: Ferrochelatase, Cytosol | Fe2+ + Protoporphyrin => 2 H+ + Protoheme | cytosol | - | - | -
G1SAT: glutamate-1-semialdehyde aminotransferase | L-Glutamate 1-semialdehyde <=> 5-Amino-4-oxopentanoate | cytosol | 5.4.3.8 | - | -
PPBNGS: Porphobilinogen Synthase | 2 5-Amino-4-oxopentanoate => 2 H2O + H+ + Porphobilinogen | cytosol | 4.2.1.24 | - | -
HMBS: Hydroxymethylbilane Synthase | H2O + 4 Porphobilinogen => Hydroxymethylbilane + 4 Ammonium | cytosol | 2.5.1.61, 4.3.1.8 | - | -
UPP3S: Uroporphyrinogen-Iii Synthase | Hydroxymethylbilane => H2O + Uroporphyrinogen III | cytosol | 4.2.1.75 | - | -
UPPDC1: Uroporphyrinogen Decarboxylase (Uroporphyrinogen Iii) | 4 H+ + Uroporphyrinogen III => 4 CO2 + Coproporphyrinogen III | cytosol | 4.1.1.37 | - | -
CPPPGO: Coproporphyrinogen Oxidase (O2 Required) | Coproporphyrinogen III + 2 H+ + O2 => 2 CO2 + 2 H2O + Protoporphyrinogen IX | cytosol | 1.3.3.3 | WOA_RS11115 | -